Pentose phosphate pathway in Synechocystis sp. PCC 6803
Subsystem of Path2Models BMID000000142211, a genome-scale metabolic model of Synechocystis sp. PCC 6803. It holds 28 reactions and 44 genes.
The model assigns no subsystems; reactions are grouped by the KEGG pathway of their KEGG reaction, so a group may be only a fragment of its pathway. Arrows are two-way because the pipeline did not curate directions.

1. D-fructose-1,6-bisphosphate D-glyceraldehyde-3-phosphate-lyase (glycerone-phosphate-forming), EC 4.1.2.13
   D-fructofuranose 1,6-bisphosphate(4-) <-> D-glyceraldehyde 3-phosphate + glycerone phosphate  (intracellular)
   Genes: SYNGTS_1829 or SYNGTS_2219 or MetaCyc_GJOT_1852_MONOMER or MetaCyc_GJOT_2257_MONOMER

2. 2-dehydro-3-deoxy-D-gluconate-6-phosphate D-glyceraldehyde-3-phosphate-lyase, EC 4.1.2.-, 4.1.2.14
   pyruvate + D-glyceraldehyde 3-phosphate <-> 2-dehydro-3-deoxy-6-phosphonato-D-gluconate(3-)  (intracellular)
   Genes: SYNGTS_2670 or MetaCyc_GJOT_2715_MONOMER

3. 6-Phospho-D-gluconate hydro-lyase(2-dehydro-3-deoxy-6-phospho-D-gluconate-forming), EC 4.2.1.12
   H2O + 2-dehydro-3-deoxy-6-phosphonato-D-gluconate(3-) <-> 6-phosphonatooxy-D-gluconate  (intracellular)
   Genes: MetaCyc_GJOT_3158_MONOMER

4. 6-phospho-D-gluconate:NADP+ 2-oxidoreductase (decarboxylating), EC 1.1.1.-, 1.1.1.44
   CO(2) + D-ribulose 5-phosphate(2-) + NADPH <-> 6-phosphonatooxy-D-gluconate + NADP(+)  (intracellular)
   Genes: SYNGTS_2141 or MetaCyc_GJOT_2172_MONOMER

5. 6-Phospho-D-glucono-1,5-lactone lactonohydrolase, EC 3.1.1.31
   H2O + 6-O-phosphono-D-glucono-1,5-lactone <-> H(+) + 6-phosphonatooxy-D-gluconate  (intracellular)
   Genes: SYNGTS_3022 or MetaCyc_GJOT_3077_MONOMER

6. D-glucose-6-phosphate:NADP+ 1-oxidoreductase, EC 1.1.1.49
   H(+) + 6-O-phosphono-D-glucono-1,5-lactone + NADPH <-> NADP(+) + beta-D-glucose 6-phosphate(2-)  (intracellular)
   Genes: SYNGTS_0877 or MetaCyc_GJOT_886_MONOMER

7. alpha-D-Glucose 6-phosphate ketol-isomerase, EC 5.1.3.15, 5.3.1.9
   alpha-D-glucose 6-phosphate(2-) <-> beta-D-glucose 6-phosphate(2-)  (intracellular)
   Genes: SYNGTS_1593

8. beta-D-Glucose:NADP+ 1-oxoreductase, EC 1.1.1.119, 1.1.1.47
   H(+) + D-glucono-1,5-lactone + NADPH <-> beta-D-glucose + NADP(+)  (intracellular)
   Genes: SYNGTS_1154 or MetaCyc_GJOT_451_MONOMER or MetaCyc_GJOT_1168_MONOMER

9. beta-D-Glucose:NAD+ 1-oxoreductase, EC 1.1.1.118, 1.1.1.47
   H(+) + NADH(2-) + D-glucono-1,5-lactone <-> beta-D-glucose + NAD(+)  (intracellular)
   Genes: SYNGTS_1154

10. beta-D-Glucose:oxygen 1-oxidoreductase, EC 1.1.3.4, 1.1.3.5
   beta-D-glucose + dioxygen <-> hydrogen peroxide + D-glucono-1,5-lactone  (intracellular)
   Genes: SYNGTS_1154

11. D-glucose:acceptor 1-oxidoreductase, EC 1.1.99.10, 1.1.99.35
   AH2 + D-glucono-1,5-lactone <-> D-glucopyranose + an oxidized electron acceptor  (intracellular)
   Genes: MetaCyc_GJOT_451_MONOMER or MetaCyc_GJOT_1168_MONOMER

12. D-Glucono-1,5-lactone lactonohydrolase, EC 3.1.1.17
   H2O + D-glucono-1,5-lactone <-> H(+) + D-gluconate  (intracellular)

13. D-glyceraldehyde 3-phosphate:NADP+ oxidoreductase, EC 1.2.1.9
   H2O + NADP(+) + D-glyceraldehyde 3-phosphate <-> 2 H(+) + 3-phospho-D-glycerate + NADPH  (intracellular)
   Genes: MetaCyc_GJOT_1047_MONOMER

14. 2-deoxy-D-ribose-5-phosphate acetaldehyde-lyase (D-glyceraldehyde-3-phosphate-forming), EC 4.1.2.4
   D-glyceraldehyde 3-phosphate + acetaldehyde <-> 2-deoxy-D-ribofuranose 5-phosphate(2-)  (intracellular)
   Genes: SYNGTS_1087 or MetaCyc_GJOT_1101_MONOMER

15. 2-deoxy-D-ribose 1-phosphate 1,5-phosphomutase, EC 5.4.2.7
   2-deoxy-alpha-D-ribose 1-phosphate(2-) <-> 2-deoxy-D-ribofuranose 5-phosphate(2-)  (intracellular)

16. Sedoheptulose-7-phosphate:D-glyceraldehyde-3-phosphate glycolaldehyde transferase, EC 2.2.1.1
   sedoheptulose 7-phosphate(2-) + D-glyceraldehyde 3-phosphate <-> D-xylulose 5-phosphate(2-) + D-ribose 5-phosphate  (intracellular)
   Genes: SYNGTS_0736 or MetaCyc_GJOT_744_MONOMER

17. ATP:D-ribose-5-phosphate diphosphotransferase, EC 2.7.6.1
   H(+) + AMP + 5-phosphoribosyl diphosphate <-> ATP + D-ribose 5-phosphate  (intracellular)
   Genes: SYNGTS_2642 or MetaCyc_GJOT_2687_MONOMER

18. D-ribose-5-phosphate aldose-ketose-isomerase, EC 5.3.1.20, 5.3.1.6
   D-ribulose 5-phosphate(2-) <-> D-ribose 5-phosphate  (intracellular)
   Genes: SYNGTS_1753 or SYNGTS_2450 or MetaCyc_GJOT_1776_MONOMER or MetaCyc_GJOT_2492_MONOMER

19. D-Ribose 1,5-phosphomutase, EC 5.4.2.2, 5.4.2.7
   alpha-D-ribose 1-phosphate(2-) <-> D-ribose 5-phosphate  (intracellular)
   Genes: SYNGTS_3053

20. D-Ribulose-5-phosphate 3-epimerase, EC 5.1.3.1
   D-xylulose 5-phosphate(2-) <-> D-ribulose 5-phosphate(2-)  (intracellular)
   Genes: SYNGTS_1562 or MetaCyc_GJOT_1581_MONOMER

21. D-Fructose 6-phosphate:D-glyceraldehyde-3-phosphate glycolaldehyde transferase, EC 2.2.1.1
   D-xylulose 5-phosphate(2-) + D-erythrose 4-phosphate(2-) <-> D-glyceraldehyde 3-phosphate + beta-D-fructofuranose 6-phosphate(2-)  (intracellular)
   Genes: SYNGTS_0736 or MetaCyc_GJOT_744_MONOMER

22. sedoheptulose-7-phosphate:D-glyceraldehyde-3-phosphate glyceronetransferase, EC 2.2.1.2
   D-erythrose 4-phosphate(2-) + beta-D-fructofuranose 6-phosphate(2-) <-> sedoheptulose 7-phosphate(2-) + D-glyceraldehyde 3-phosphate  (intracellular)
   Genes: SYNGTS_0236 or MetaCyc_GJOT_238_MONOMER

23. D-Xylulose 5-phosphate D-glyceraldehyde-3-phosphate-lyase (adding phosphate; acetyl-phosphate-forming), EC 4.1.2.22, 4.1.2.9
   H2O + acetyl phosphate(2-) + D-glyceraldehyde 3-phosphate <-> D-xylulose 5-phosphate(2-) + phosphate  (intracellular)
   Genes: MetaCyc_GJOT_3159_MONOMER

24. ATP:D-fructose-6-phosphate 1-phosphotransferase, EC 2.7.1.11
   H(+) + D-fructofuranose 1,6-bisphosphate(4-) + ADP <-> ATP + beta-D-fructofuranose 6-phosphate(2-)  (intracellular)
   Genes: SYNGTS_0269 or SYNGTS_2807 or SYNGTS_1412 or SYNGTS_1844 or MetaCyc_GJOT_272_MONOMER or MetaCyc_GJOT_2853_MONOMER

25. D-Fructose-1,6-bisphosphate 1-phosphohydrolase, EC 3.1.3.11
   H2O + D-fructofuranose 1,6-bisphosphate(4-) <-> beta-D-fructofuranose 6-phosphate(2-) + phosphate  (intracellular)
   Genes: SYNGTS_1412 or SYNGTS_1844 or SYNGTS_0269 or SYNGTS_2807 or MetaCyc_GJOT_1429_MONOMER or MetaCyc_GJOT_1867_MONOMER

26. alpha-D-Glucose 6-phosphate ketol-isomerase, EC 5.3.1.9
   beta-D-fructofuranose 6-phosphate(2-) <-> alpha-D-glucose 6-phosphate(2-)  (intracellular)
   Genes: SYNGTS_1593 or MetaCyc_GJOT_1613_MONOMER

27. ADP:D-fructose-6-phosphate 1-phosphotransferase, EC 2.7.1.146
   H(+) + AMP + D-fructofuranose 1,6-bisphosphate(4-) <-> ADP + beta-D-fructofuranose 6-phosphate(2-)  (intracellular)
   Genes: SYNGTS_0269 or SYNGTS_1412 or SYNGTS_1844 or SYNGTS_2807

28. ATP:(R)-glycerate 2-phosphotransferase, EC 2.7.1.165, 2.7.1.31
   H(+) + 2-phospho-D-glycerate + ADP <-> D-glycerate + ATP  (intracellular)
   Genes: MetaCyc_GJOT_883_MONOMER

Genes: SYNGTS_1829, SYNGTS_2219, MetaCyc_GJOT_1852_MONOMER, MetaCyc_GJOT_2257_MONOMER, SYNGTS_0269, SYNGTS_2807, SYNGTS_1412, SYNGTS_1844, MetaCyc_GJOT_272_MONOMER, MetaCyc_GJOT_2853_MONOMER, MetaCyc_GJOT_1429_MONOMER, MetaCyc_GJOT_1867_MONOMER, SYNGTS_1593, MetaCyc_GJOT_1613_MONOMER, SYNGTS_2670, MetaCyc_GJOT_2715_MONOMER, SYNGTS_1087, MetaCyc_GJOT_1101_MONOMER, SYNGTS_2642, MetaCyc_GJOT_2687_MONOMER, SYNGTS_0736, MetaCyc_GJOT_744_MONOMER, SYNGTS_1753, SYNGTS_2450, MetaCyc_GJOT_1776_MONOMER, MetaCyc_GJOT_2492_MONOMER, SYNGTS_1562, MetaCyc_GJOT_1581_MONOMER, SYNGTS_2141, MetaCyc_GJOT_2172_MONOMER, SYNGTS_3022, MetaCyc_GJOT_3077_MONOMER, SYNGTS_0877, MetaCyc_GJOT_886_MONOMER, SYNGTS_1154, MetaCyc_GJOT_451_MONOMER, MetaCyc_GJOT_1168_MONOMER, SYNGTS_0236, MetaCyc_GJOT_238_MONOMER, SYNGTS_3053, MetaCyc_GJOT_1047_MONOMER, MetaCyc_GJOT_883_MONOMER, MetaCyc_GJOT_3159_MONOMER, MetaCyc_GJOT_3158_MONOMER